One subsystem of 2702.453 (emmamglass/bacterialvaginosis_interactions), a genome-scale metabolic model of Gardnerella vaginalis: 9 reactions and 6 genes.
The model file names no subsystems; reactions are grouped by the subsystem or pathway that their identifiers have in BiGG, VMH, KEGG or MetaCyc, so a group may be only a fragment of its pathway.
The model names genes by KEGG entries, such as tfr:BR63_04245. These are probably homologs, not this organism's own genes.

1. (E)-4-hydroxy-3-methylbut-2-en-1-yl diphosphate reductase, EC 1.17.1.2
   1-Hydroxy-2-methyl-2-butenyl 4-diphosphate + NADH + H+ -> DMAPP + H2O + NAD  (cytosol)
   Genes: tfr:BR63_04245

2. (2E,6E)-farnesyl diphosphate synthetase, EC 2.5.1.1
   Isopentenyldiphosphate + DMAPP -> PPi + H+ + Geranyldiphosphate  (cytosol)
   Genes: gva:HMPREF0424_0690

3. (2E,6E)-farnesyl diphosphate synthase, EC 2.5.1.10
   Geranyldiphosphate + Isopentenyldiphosphate -> Farnesyldiphosphate + PPi + H+  (cytosol)
   Genes: gva:HMPREF0424_0690

4. Trans,Trans-Farnesyl-Diphosphate:Isopentenyl-Diphosphate Farnesyltranstransferase, EC 2.5.1.29
   Isopentenyldiphosphate + Farnesyldiphosphate -> Geranylgeranyl diphosphate + PPi + H+  (cytosol)
   Genes: gva:HMPREF0424_0690

5. Isopentenylpyrophosphate Isomerase, EC 5.3.3.2
   Isopentenyldiphosphate <-> DMAPP  (cytosol)
   Genes: gva:HMPREF0424_0314

6. (E)-4-hydroxy-3-methylbut-2-en-1-yl diphosphate reductase, EC 1.17.1.2
   NADPH + H+ + 1-Hydroxy-2-methyl-2-butenyl 4-diphosphate -> Isopentenyldiphosphate + H2O + NADP  (cytosol)
   Genes: tfr:BR63_04245

7. Di-Trans,Poly-Cis-Decaprenyl-Diphosphate:Isopentenyl-Diphosphate, EC 2.5.1.31
   trans,trans,cis-Geranylgeranyl diphosphate + 7 Isopentenyldiphosphate -> 7 PPi + 7 H+ + Bactoprenyl diphosphate  (cytosol)
   Genes: gvg:HMPREF0421_20508

8. Hydroxymethylglutaryl-Coa Reductase, EC 1.1.1.88
   Mevalonic acid + 2 NAD + CoA <-> 2 NADH + 2 H+ + HMG-CoA  (cytosol)
   Genes: gva:HMPREF0424_0360

9. Atp:(R)-5-Diphosphomevalonate Carboxy-Lyase (Adding Atp; Isopentenyl-Diphosphate-Forming), EC 4.1.1.33
   5-diphosphomevalonate + ATP -> Isopentenyldiphosphate + ADP + Phosphate + CO2  (cytosol)
   Genes: gva:HMPREF0424_0313

Genes: tfr:BR63_04245, gva:HMPREF0424_0690, gva:HMPREF0424_0314, gvg:HMPREF0421_20508, gva:HMPREF0424_0360, gva:HMPREF0424_0313

Subsystem: Terpenoid backbone biosynthesis